S. cerevisiae genome-scale model (desmondlun/MOST): Pantothenate and CoA metabolism
Organism: an organism or community that the file does not name
18 reactions.

1. Hypothetical enzyme
   3 malonyl-CoA -> pimeloyl-CoA + 2 CO2 + 2 CoA  (cytosol)

2. 8-amino-7-oxononanoate synthase, EC 2.3.1.47
   pimeloyl-CoA + L-alanine <-> 8-amino-7-oxononanoate + CO2 + CoA  (cytosol)

3. Adenosylmethionine-8-amino-7-oxononanoate aminotransferase, EC 2.6.1.62
   8-amino-7-oxononanoate + S-adenosyl-L-methionine <-> 7,8-diaminononanoate + S-adenosyl-4-methylthio-2-oxobutanoate  (cytosol)

4. Dethiobiotin synthetase, EC 6.3.3.3
   7,8-diaminononanoate + ATP + CO2 <-> ADP + dethiobiotin + phosphate  (cytosol)

5. Biotin synthase, EC 2.8.1.6
   ATP + dethiobiotin + H2S + 2 NAD(+) <-> AMP + biotin + 2 NADH + diphosphate  (cytosol)

6. 3-methyl-2-oxobutanoate hydroxymethyltransferase, EC 2.1.2.11
   3-methyl-2-oxobutanoate + 5,10-methylenetetrahydrofolate -> 2-dehydropantoate + tetrahydrofolate  (cytosol)

7. 2-dehydropantoate 2-reductase, EC 1.1.1.169
   2-dehydropantoate + NADPH -> (R)-pantoate + NADP(+)  (cytosol)

8. Pantoate--beta-alanine ligase, EC 6.3.2.1
   (R)-pantoate + ATP + beta-alanine -> (R)-pantothenate + AMP + diphosphate  (cytosol)

9. Pantothenate kinase, EC 2.7.1.33
   (R)-pantothenate + ATP -> ADP + (R)-4'-phosphopantothenate  (cytosol)

10. Phosphopantothenate-cysteine ligase, EC 6.3.2.5
   CTP + (R)-4'-phosphopantothenate + L-cysteine -> N-((R)-4'-phosphopantothenoyl)-L-cysteine + CMP + diphosphate  (cytosol)

11. Phosphopantothenate-cysteine decarboxylase, EC 4.1.1.36
   N-((R)-4'-phosphopantothenoyl)-L-cysteine -> CO2 + pantetheine 4'-phosphate  (cytosol)

12. Phospho-pantethiene adenylyltransferase, EC 2.7.7.3
   ATP + pantetheine 4'-phosphate -> dephospho-CoA + diphosphate  (cytosol)

13. Dephosphocoa kinase, EC 2.7.1.24
   ATP + dephospho-CoA -> ADP + CoA  (cytosol)

14. Ketol-acid reductoisomerase, mitochondrial, EC 1.1.1.86
   2-dehydropantoate + NADPH -> (R)-pantoate + NADP(+)  (mitochondria)

15. Phospho-pantethiene adenylyltransferase, EC 2.7.7.3
   ATP + pantetheine 4'-phosphate -> dephospho-CoA + diphosphate  (mitochondria)

16. Dephosphocoa kinase, EC 2.7.1.24
   ATP + dephospho-CoA -> ADP + CoA  (mitochondria)

17. Aspartate alpha-decarboxylase, EC 4.1.1.11
   L-aspartate -> beta-alanine + CO2  (cytosol)

18. Mitochondrial holo-[acyl-carrier-protein] synthase, EC 2.7.8.7
   CoA -> acyl-carrier protein + adenosine 3',5'-bisphosphate  (cytosol)